# Metabolic pathways - Mesorhizobium sp. Pch-S (part 8 of 10)
KEGG pathway mesp01100
Organism: Mesorhizobium sp. Pch-S (Prokaryotes > Bacteria > Alphaproteobacteria > Mesorhizobium)
Projected from a reference pathway through KEGG orthologs, so not all of it need apply to this organism.

## Further reactions
* Cob(I)yrinate a,c diamide <=> Adenosyl cobyrinate a,c diamide. Cob(I)yrinate a,c diamide + ATP <=> Adenosyl cobyrinate a,c diamide + Triphosphate (R05220, EC 2.5.1.17). Catalysed by cob(I)alamin adenosyltransferase: C1M53_14945; cob(I)alamin adenosyltransferase: cobO.
* 1-(5'-Phosphoribosyl)-5-amino-4-imidazolecarboxamide <=> 5-Amino-4-imidazolecarboxyamide. 1-(5'-Phosphoribosyl)-5-amino-4-imidazolecarboxamide + Diphosphate <=> 5-Amino-4-imidazolecarboxyamide + 5-Phospho-alpha-D-ribose 1-diphosphate (R04378, EC 2.4.2.7). Catalysed by adenine phosphoribosyltransferase: C1M53_20025.
* Inosine <=> Hypoxanthine. Inosine + H2O <=> Hypoxanthine + D-Ribose (R01770, EC 3.2.2.2). Catalysed by inosine/uridine nucleosidase: rihB (C1M53_08220).
* Hypoxanthine <=> Adenine. Adenine + H2O <=> Hypoxanthine + Ammonia (R01244, EC 3.5.4.2). Catalysed by adenine deaminase: C1M53_08690, ade (C1M53_30370).
* Hypoxanthine <=> Deoxyinosine. Deoxyinosine + Orthophosphate <=> Hypoxanthine + 2-Deoxy-D-ribose 1-phosphate (R02748, EC 2.4.2.1). Catalysed by purine-nucleoside phosphorylase: C1M53_17555.
* IMP <=> Hypoxanthine. IMP + Diphosphate <=> Hypoxanthine + 5-Phospho-alpha-D-ribose 1-diphosphate (R01132, EC 2.4.2.8). Catalysed by hypoxanthine phosphoribosyltransferase: hpt.
* 3-Methyl-2-oxobutanoic acid <=> [Dihydrolipoyllysine-residue (2-methylpropanoyl)transferase] S-(2-methylpropanoyl)dihydrolipoyllysine. 3-Methyl-2-oxobutanoic acid + Enzyme N6-(lipoyl)lysine <=> [Dihydrolipoyllysine-residue (2-methylpropanoyl)transferase] S-(2-methylpropanoyl)dihydrolipoyllysine + CO2 (R01701, EC 1.2.4.4). Catalysed by 2-oxoisovalerate dehydrogenase E1 component subunit alpha: C1M53_11670; 2-oxoisovalerate dehydrogenase E1 component subunit beta: C1M53_11675.
* 2-Oxobutanoate <=> 2-(alpha-Hydroxypropyl)thiamine diphosphate. 2-Oxobutanoate + Thiamin diphosphate <=> 2-(alpha-Hydroxypropyl)thiamine diphosphate + CO2 (R10996, EC 1.2.4.4). Catalysed by 2-oxoisovalerate dehydrogenase E1 component subunit alpha: C1M53_11670; 2-oxoisovalerate dehydrogenase E1 component subunit beta: C1M53_11675.
* 2-(alpha-Hydroxypropyl)thiamine diphosphate <=> Enzyme N6-(S-propyldihydrolipoyl)lysine. 2-(alpha-Hydroxypropyl)thiamine diphosphate + Enzyme N6-(lipoyl)lysine <=> Enzyme N6-(S-propyldihydrolipoyl)lysine + Thiamin diphosphate (R10997, EC 1.2.4.4). Catalysed by 2-oxoisovalerate dehydrogenase E1 component subunit alpha: C1M53_11670; 2-oxoisovalerate dehydrogenase E1 component subunit beta: C1M53_11675.
* (S)-3-Methyl-2-oxopentanoic acid <=> [Dihydrolipoyllysine-residue (2-methylpropanoyl)transferase] S-(2-methylbutanoyl)dihydrolipoyllysine. (S)-3-Methyl-2-oxopentanoic acid + Enzyme N6-(lipoyl)lysine <=> [Dihydrolipoyllysine-residue (2-methylpropanoyl)transferase] S-(2-methylbutanoyl)dihydrolipoyllysine + CO2 (R04225, EC 1.2.4.4). Catalysed by 2-oxoisovalerate dehydrogenase E1 component subunit alpha: C1M53_11670; 2-oxoisovalerate dehydrogenase E1 component subunit beta: C1M53_11675.
* (S)-2-Methylbutanoyl-CoA <=> [Dihydrolipoyllysine-residue (2-methylpropanoyl)transferase] S-(2-methylbutanoyl)dihydrolipoyllysine. (S)-2-Methylbutanoyl-CoA + Enzyme N6-(dihydrolipoyl)lysine <=> CoA + [Dihydrolipoyllysine-residue (2-methylpropanoyl)transferase] S-(2-methylbutanoyl)dihydrolipoyllysine (R03174, EC 2.3.1.168). Catalysed by 2-oxoisovalerate dehydrogenase E2 component (dihydrolipoyl transacylase): C1M53_11680.
* alpha-D-Glucose <=> D-Fructose (R00878, EC 5.3.1.5). Catalysed by xylose isomerase: xylA (C1M53_22810).
* D-Fructose <=> D-Fructose 6-phosphate. ATP + D-Fructose <=> ADP + D-Fructose 6-phosphate (R00760, EC 2.7.1.4). Catalysed by fructokinase: C1M53_01110.
* D-Fructose 1-phosphate <=> Glycerone phosphate. D-Fructose 1-phosphate <=> Glycerone phosphate + D-Glyceraldehyde (R02568, EC 4.1.2.13). Catalysed by fructose-bisphosphate aldolase, class I: C1M53_14595.
* D-Mannose <=> D-Mannose 6-phosphate. Protein N(pi)-phospho-L-histidine + D-Mannose <=> Protein histidine + D-Mannose 6-phosphate (R02630, EC 2.7.1.191). Catalysed by mannose PTS system EIIA component: C1M53_10015.
* alpha-D-Glucose <=> beta-D-Glucose (R01602, EC 5.1.3.3). Catalysed by aldose 1-epimerase: C1M53_24660, C1M53_30590.
* beta-D-Glucose <=> beta-D-Glucose 6-phosphate. ATP + beta-D-Glucose <=> ADP + beta-D-Glucose 6-phosphate (R01600, EC 2.7.1.2). Catalysed by glucokinase: C1M53_10475.
* CTP <=> CMP. CTP + H2O <=> CMP + Diphosphate (R00515, EC 3.6.1.9, 3.6.1.-). Catalysed by nucleoside triphosphate diphosphatase: C1M53_27285; nucleoside triphosphate pyrophosphatase: C1M53_05670, C1M53_11535.
* CMP <=> Cytidine. CMP + H2O <=> Cytidine + Orthophosphate (R00511, EC 3.1.3.5). Catalysed by 5'/3'-nucleotidase: C1M53_29350; 5'-nucleotidase / UDP-sugar diphosphatase: C1M53_17985.
* Cytidine <=> Uridine. Cytidine + H2O <=> Uridine + Ammonia (R01878, EC 3.5.4.5). Catalysed by cytidine deaminase: cdd (C1M53_17550).
* Uridine <=> Uracil. Uridine + H2O <=> Uracil + D-Ribose (R01080, EC 3.2.2.3). Catalysed by inosine/uridine nucleosidase: rihB.
* Uracil <=> Cytosine. Cytosine + H2O <=> Uracil + Ammonia (R00974, EC 3.5.4.1). Catalysed by cytosine/creatinine deaminase: C1M53_07950, C1M53_24190.
* Uracil <=> Pseudouridine 5'-phosphate. Uracil + D-Ribose 5-phosphate <=> Pseudouridine 5'-phosphate + H2O (R01055, EC 4.2.1.70). Catalysed by pseudouridylate synthase: C1M53_31170.
* CDP <=> CMP. ATP + CMP <=> ADP + CDP (R00512, EC 2.7.4.25). Catalysed by CMP/dCMP kinase: C1M53_10380.
* dCTP <=> dUTP. dCTP + H2O <=> dUTP + Ammonia (R02325, EC 3.5.4.13). Catalysed by dCTP deaminase: C1M53_23050.
* dUDP <=> dUMP. ATP + dUMP <=> ADP + dUDP (R02098, EC 2.7.4.9). Catalysed by dTMP kinase: C1M53_27515.
* D-Lysine <=> 6-Amino-2-oxohexanoate. D-Lysine + 2-Oxo acid <=> 6-Amino-2-oxohexanoate + D-Amino acid (R02851, EC 2.6.1.21). Catalysed by D-alanine transaminase: C1M53_27265.
* L-Serine <=> Dehydroalanine. L-Serine <=> Dehydroalanine + H2O (R00590, EC 4.3.1.17). Catalysed by L-serine dehydratase: C1M53_26850.
* L-Serine <=> L-Cysteine. L-Serine + Hydrogen sulfide <=> L-Cysteine + H2O (R00891, EC 4.2.1.22). Catalysed by cystathionine beta-synthase: C1M53_03470, C1M53_05260.
* L-Serine <=> 5,10-Methylenetetrahydromethanopterin. L-Serine + 5,6,7,8-Tetrahydromethanopterin <=> 5,10-Methylenetetrahydromethanopterin + Glycine + H2O (R09099, EC 2.1.2.1). Catalysed by glycine hydroxymethyltransferase: glyA.
* D-Glycerate <=> 2-Hydroxy-3-oxopropanoate. D-Glycerate + NAD+ <=> 2-Hydroxy-3-oxopropanoate + NADH + H+ (R01745, EC 1.1.1.60). Catalysed by 2-hydroxy-3-oxopropionate reductase: C1M53_30095.
* D-Glycerate <=> 2-Hydroxy-3-oxopropanoate. D-Glycerate + NADP+ <=> 2-Hydroxy-3-oxopropanoate + NADPH + H+ (R01747, EC 1.1.1.60). Catalysed by 2-hydroxy-3-oxopropionate reductase: C1M53_30095.
* N-Acetyl-D-glucosamine <=> N-Acetyl-alpha-D-glucosamine 1-phosphate. N-Acetyl-D-glucosamine + ATP <=> N-Acetyl-alpha-D-glucosamine 1-phosphate + ADP (R08968, EC 2.7.1.162, 2.7.1.-). Catalysed by N-acetylmuramate 1-kinase: C1M53_09995.
* Chitobiose <=> N-Acetyl-D-glucosamine. Chitobiose + H2O <=> 2 N-Acetyl-D-glucosamine (R00022, EC 3.2.1.52). Catalysed by beta-N-acetylhexosaminidase: C1M53_29390; hexosaminidase: C1M53_21850.
* Uroporphyrinogen I <=> Coproporphyrinogen I. Uroporphyrinogen I <=> Coproporphyrinogen I + 4 CO2 (R04972, EC 4.1.1.37). Catalysed by uroporphyrinogen decarboxylase: C1M53_11620.
* Heme <=> Heme O. Heme + H2O + trans,trans-Farnesyl diphosphate <=> Heme O + Diphosphate (R07411, EC 2.5.1.141). Catalysed by heme o synthase: C1M53_01465.
* Heme O <=> Heme A. Heme O + H2O + 2 Acceptor <=> Heme A + 2 Reduced acceptor (R07412, EC 1.17.99.9). Catalysed by heme a synthase: C1M53_29095.
* Hydroxyproline <=> L-1-Pyrroline-3-hydroxy-5-carboxylate. Hydroxyproline + NAD+ <=> L-1-Pyrroline-3-hydroxy-5-carboxylate + NADH + H+ (R03291, EC 1.5.1.2). Catalysed by pyrroline-5-carboxylate reductase: C1M53_00795, C1M53_05390.
* Hydroxyproline <=> L-1-Pyrroline-3-hydroxy-5-carboxylate. Hydroxyproline + NADP+ <=> L-1-Pyrroline-3-hydroxy-5-carboxylate + NADPH + H+ (R03293, EC 1.5.1.2). Catalysed by pyrroline-5-carboxylate reductase: C1M53_00795, C1M53_05390.
* alpha-D-Ribose 1-phosphate <=> D-Ribose 5-phosphate (R01057, EC 5.4.2.2, 5.4.2.7). Catalysed by phosphoglucomutase: C1M53_01060; phosphopentomutase: C1M53_01865; phosphomannomutase / phosphoglucomutase: C1M53_01000.
* UMP <=> UTP. UTP + H2O <=> UMP + Diphosphate (R00662, EC 3.6.1.9, 3.6.1.-). Catalysed by nucleoside triphosphate diphosphatase: C1M53_27285; nucleoside triphosphate pyrophosphatase: C1M53_05670, C1M53_11535.
* UMP <=> Uridine. UMP + H2O <=> Uridine + Orthophosphate (R00963, EC 3.1.3.5). Catalysed by 5'/3'-nucleotidase: C1M53_29350; 5'-nucleotidase / UDP-sugar diphosphatase: C1M53_17985.
* UMP <=> Uracil. UMP + Diphosphate <=> Uracil + 5-Phospho-alpha-D-ribose 1-diphosphate (R00966, EC 2.4.2.9). Catalysed by uracil phosphoribosyltransferase: C1M53_17570.
* Riboflavin <=> FMN. FMN + H2O <=> Riboflavin + Orthophosphate (R00548, EC 3.1.3.2). Catalysed by acid phosphatase (class A): C1M53_20015.
* Thiamin diphosphate <=> Thiamin monophosphate. Thiamin diphosphate + H2O <=> Thiamin monophosphate + Orthophosphate (R00615, EC 3.6.1.-). Catalysed by ribosome biogenesis GTPase / thiamine phosphate phosphatase: rsgA.
* Thiamin diphosphate <=> Thiamin triphosphate. Thiamin diphosphate + ADP <=> Thiamin triphosphate + AMP (R11319, EC 2.7.4.3). Catalysed by adenylate kinase: C1M53_29820.
* Inositol 1-phosphate <=> myo-Inositol. Inositol 1-phosphate + H2O <=> myo-Inositol + Orthophosphate (R01185, EC 3.1.3.25). Catalysed by myo-inositol-1(or 4)-monophosphatase: C1M53_13500, C1M53_25660.
* myo-Inositol <=> 2,4,6/3,5-Pentahydroxycyclohexanone. myo-Inositol + NAD+ <=> 2,4,6/3,5-Pentahydroxycyclohexanone + NADH + H+ (R01183, EC 1.1.1.18). Catalysed by myo-inositol 2-dehydrogenase / D-chiro-inositol 1-dehydrogenase: iolG (C1M53_10135).
* 2,4,6/3,5-Pentahydroxycyclohexanone <=> 3D-3,5/4-Trihydroxycyclohexane-1,2-dione. 2,4,6/3,5-Pentahydroxycyclohexanone <=> 3D-3,5/4-Trihydroxycyclohexane-1,2-dione + H2O (R02782, EC 4.2.1.44). Catalysed by inosose dehydratase: iolE (C1M53_10175).
* 3D-3,5/4-Trihydroxycyclohexane-1,2-dione <=> 5-Deoxy-D-glucuronate. 3D-3,5/4-Trihydroxycyclohexane-1,2-dione + H2O <=> 5-Deoxy-D-glucuronate (R08603, EC 3.7.1.22). Catalysed by 3D-(3,5/4)-trihydroxycyclohexane-1,2-dione acylhydrolase (decyclizing): iolD (C1M53_10170).
* 5-Deoxy-D-glucuronate <=> 2-Deoxy-5-keto-D-gluconic acid (R08503, EC 5.3.1.30). Catalysed by 5-deoxy-glucuronate isomerase: iolB (C1M53_10185).
* Menaquinone <=> Menaquinol. Menaquinone + H+ + NADH <=> Menaquinol + NAD+ (R02964, EC 1.6.5.2). Catalysed by NAD(P)H dehydrogenase (quinone): C1M53_11390; NAD(P)H dehydrogenase (quinone): C1M53_20855, C1M53_20900, C1M53_30515.
* 4-Hydroxybenzoate <=> 3,4-Dihydroxybenzoate. 4-Hydroxybenzoate + Oxygen + NADPH + H+ <=> 3,4-Dihydroxybenzoate + NADP+ + H2O (R01298, EC 1.14.13.2). Catalysed by p-hydroxybenzoate 3-monooxygenase: pobA (C1M53_21780).
* 2-Polyprenyl-6-methoxyphenol <=> 2-Polyprenyl-6-methoxy-1,4-benzoquinone. 2-Polyprenyl-6-methoxyphenol + Oxygen <=> 2-Polyprenyl-6-methoxy-1,4-benzoquinone + H2O (R08773, EC 1.14.13.-). Catalysed by 2-octaprenyl-6-methoxyphenol hydroxylase: C1M53_12340, C1M53_27820.
* 2-Polyprenyl-6-methoxy-1,4-benzoquinone <=> 2-Polyprenyl-3-methyl-6-methoxy-1,4-benzoquinone. 2-Polyprenyl-6-methoxy-1,4-benzoquinone + S-Adenosyl-L-methionine <=> 2-Polyprenyl-3-methyl-6-methoxy-1,4-benzoquinone + S-Adenosyl-L-homocysteine (R08774). Catalysed by demethylmenaquinone methyltransferase / 2-methoxy-6-polyprenyl-1,4-benzoquinol methylase: C1M53_17580.
* Links Ubiquinol and Ubiquinone. 2 Ubiquinol + Oxygen + 4 H+ <=> 2 Ubiquinone + 2 H2O + 4 H+ (R11325, EC 7.1.1.7). Catalysed by cytochrome bd ubiquinol oxidase subunit I: C1M53_14005; cytochrome bd ubiquinol oxidase subunit II: cydB (C1M53_14010).
* Links Ubiquinol and Ubiquinone. 2 Ubiquinol + Oxygen + 8 H+ <=> 2 Ubiquinone + 2 H2O + 8 H+ (R11335, EC 7.1.1.3). Catalysed by cytochrome o ubiquinol oxidase subunit II: cyoA (C1M53_08895); cytochrome o ubiquinol oxidase subunit I: cyoB (C1M53_08890).
* meso-2,6-Diaminoheptanedioate <=> UDP-N-acetylmuramoyl-L-alanyl-gamma-D-glutamyl-meso-2,6-diaminopimelate. ATP + UDP-N-acetylmuramoyl-L-alanyl-D-glutamate + meso-2,6-Diaminoheptanedioate <=> ADP + Orthophosphate + UDP-N-acetylmuramoyl-L-alanyl-gamma-D-glutamyl-meso-2,6-diaminopimelate (R02788, EC 6.3.2.13). Catalysed by UDP-N-acetylmuramoyl-L-alanyl-D-glutamate--2,6-diaminopimelate ligase: C1M53_22430.
* UDP-N-acetylmuramoyl-L-alanyl-gamma-D-glutamyl-meso-2,6-diaminopimelate <=> UDP-N-acetylmuramoyl-L-alanyl-D-glutamyl-6-carboxy-L-lysyl-D-alanyl-D-alanine. ATP + UDP-N-acetylmuramoyl-L-alanyl-gamma-D-glutamyl-meso-2,6-diaminopimelate + D-Alanyl-D-alanine <=> ADP + Orthophosphate + UDP-N-acetylmuramoyl-L-alanyl-D-glutamyl-6-carboxy-L-lysyl-D-alanyl-D-alanine (R04617, EC 6.3.2.10). Catalysed by UDP-N-acetylmuramoyl-tripeptide--D-alanyl-D-alanine ligase: C1M53_22435.
* UDP-N-acetylmuramoyl-L-alanyl-D-glutamyl-6-carboxy-L-lysyl-D-alanyl-D-alanine <=> Undecaprenyl-diphospho-N-acetylmuramoyl-L-alanyl-D-glutamyl-meso-2,6-diaminopimeloyl-D-alanyl-D-alanine. UDP-N-acetylmuramoyl-L-alanyl-D-glutamyl-6-carboxy-L-lysyl-D-alanyl-D-alanine + di-trans,poly-cis-Undecaprenyl phosphate <=> UMP + Undecaprenyl-diphospho-N-acetylmuramoyl-L-alanyl-D-glutamyl-meso-2,6-diaminopimeloyl-D-alanyl-D-alanine (R05630, EC 2.7.8.13). Catalysed by phospho-N-acetylmuramoyl-pentapeptide-transferase: C1M53_22440.
* Undecaprenyl-diphospho-N-acetylmuramoyl-L-alanyl-D-glutamyl-meso-2,6-diaminopimeloyl-D-alanyl-D-alanine <=> Undecaprenyl-diphospho-N-acetylmuramoyl-(N-acetylglucosamine)-L-alanyl-D-glutamyl-meso-2,6-diaminopimeloyl-D-alanyl-D-alanine. Undecaprenyl-diphospho-N-acetylmuramoyl-L-alanyl-D-glutamyl-meso-2,6-diaminopimeloyl-D-alanyl-D-alanine + UDP-N-acetyl-alpha-D-glucosamine <=> Undecaprenyl-diphospho-N-acetylmuramoyl-(N-acetylglucosamine)-L-alanyl-D-glutamyl-meso-2,6-diaminopimeloyl-D-alanyl-D-alanine + UDP (R05032, EC 2.4.1.227). Catalysed by UDP-N-acetylglucosamine--N-acetylmuramyl-(pentapeptide) pyrophosphoryl-undecaprenol N-acetylglucosamine transferase: murG (C1M53_22455).
* UDP-glucose <=> D-Glucose 1-phosphate. UDP-glucose + H2O <=> UMP + D-Glucose 1-phosphate (R00287, EC 3.6.1.9). Catalysed by nucleoside triphosphate diphosphatase: C1M53_27285.
* Sucrose <=> D-Glucose + D-Fructose. Sucrose + H2O <=> D-Fructose + D-Glucose (R00801, EC 3.2.1.20). Catalysed by alpha-glucosidase: C1M53_01045, C1M53_03105.
* UDP-glucose <=> alpha,alpha'-Trehalose 6-phosphate. UDP-glucose + alpha-D-Glucose 6-phosphate <=> UDP + alpha,alpha'-Trehalose 6-phosphate (R02737, EC 2.4.1.15). Catalysed by trehalose 6-phosphate synthase/phosphatase: C1M53_30715.
* alpha,alpha'-Trehalose 6-phosphate <=> alpha,alpha-Trehalose. alpha,alpha'-Trehalose 6-phosphate + H2O <=> alpha,alpha-Trehalose + Orthophosphate (R02778, EC 3.1.3.12). Catalysed by trehalose 6-phosphate synthase/phosphatase: C1M53_30715.
* UDP-glucose <=> Cellulose. UDP-glucose + Cellulose <=> UDP + Cellulose (R02889, EC 2.4.1.12). Catalysed by cellulose synthase (UDP-forming): bcsA (C1M53_04130).
* Cellobiose <=> D-Glucose. Cellobiose + H2O <=> 2 D-Glucose (R00306, EC 3.2.1.21). Catalysed by beta-glucosidase: C1M53_08520, C1M53_18195.
* Cellulose <=> Cellodextrin. Cellulose + H2O <=> Cellulose + Cellodextrin (R11307, EC 3.2.1.4). Catalysed by endoglucanase: C1M53_04335, C1M53_10875, C1M53_14785.
* Cellodextrin <=> Cellobiose. Cellodextrin + (n-2) H2O <=> (n-2) D-Glucose + Cellobiose (R02887, EC 3.2.1.21). Catalysed by beta-glucosidase: C1M53_08520, C1M53_18195.
* Cellodextrin <=> Cellobiose (R11308, EC 3.2.1.4). Catalysed by endoglucanase: C1M53_04335, C1M53_10875, C1M53_14785.
* beta-D-Glucoside <=> D-Glucose. beta-D-Glucoside + H2O <=> D-Glucose + ROH (R03527, EC 3.2.1.21). Catalysed by beta-glucosidase: C1M53_08520, C1M53_18195.
* D-Glucuronolactone <=> D-Glucarate. D-Glucuronolactone + NAD+ + 2 H2O <=> D-Glucarate + NADH + H+ (R02957, EC 1.2.1.3). Catalysed by aldehyde dehydrogenase (NAD+): C1M53_03060, C1M53_05335, C1M53_21185.
* D-Glucarate <=> 5-Dehydro-4-deoxy-D-glucarate. D-Glucarate <=> 5-Dehydro-4-deoxy-D-glucarate + H2O (R02752, EC 4.2.1.40). Catalysed by glucarate dehydratase: C1M53_08820.
* 5-Dehydro-4-deoxy-D-glucarate <=> 2-Hydroxy-3-oxopropanoate. 5-Dehydro-4-deoxy-D-glucarate <=> Pyruvate + 2-Hydroxy-3-oxopropanoate (R02754, EC 4.1.2.20). Catalysed by 2-dehydro-3-deoxyglucarate aldolase: C1M53_03315.
* D-Glucarate <=> 2-Dehydro-3-deoxy-D-glucarate. D-Glucarate <=> 2-Dehydro-3-deoxy-D-glucarate + H2O (R08056, EC 4.2.1.40). Catalysed by glucarate dehydratase: C1M53_08820.
* 3-Dehydro-L-gulonate <=> 3-Dehydro-L-gulonate 6-phosphate. 3-Dehydro-L-gulonate + ATP <=> 3-Dehydro-L-gulonate 6-phosphate + ADP (R07127, EC 2.7.1.53). Catalysed by L-xylulokinase: C1M53_03780.
* L-Xylulose <=> L-Xylulose 5-phosphate. ATP + L-Xylulose <=> ADP + L-Xylulose 5-phosphate (R01901, EC 2.7.1.53). Catalysed by L-xylulokinase: C1M53_03780.
* O-Succinyl-L-homoserine <=> L-Homocysteine. O-Succinyl-L-homoserine + Hydrogen sulfide <=> L-Homocysteine + Succinate (R01288, EC 2.5.1.-). Catalysed by O-succinylhomoserine sulfhydrylase: C1M53_23045.
* Toluate <=> cis-1,2-Dihydroxy-4-methylcyclohexa-3,5-diene-1-carboxylate. Toluate + Oxygen + NADPH + H+ <=> cis-1,2-Dihydroxy-4-methylcyclohexa-3,5-diene-1-carboxylate + NADP+ (R05291, EC 1.14.12.-). Catalysed by benzoate/toluate 1,2-dioxygenase reductase component: C1M53_19675.
* Indole-3-acetaldehyde <=> Indole-3-acetate. Indole-3-acetaldehyde + NAD+ + H2O <=> Indole-3-acetate + NADH + H+ (R02678, EC 1.2.1.3). Catalysed by aldehyde dehydrogenase (NAD+): C1M53_03060, C1M53_05335, C1M53_21185.
* (Indol-3-yl)acetamide <=> Indole-3-acetate. (Indol-3-yl)acetamide + H2O <=> Indole-3-acetate + Ammonia (R03096, EC 3.5.1.4, 3.5.1.-). Catalysed by amidase: C1M53_04725, C1M53_09090, C1M53_10950, C1M53_17035, C1M53_18135, C1M53_20250; indoleacetamide hydrolase: iaaH (C1M53_21725).
* 3-Indoleacetonitrile <=> Indole-3-acetate. 3-Indoleacetonitrile + 2 H2O <=> Indole-3-acetate + Ammonia (R03093, EC 3.5.5.1). Catalysed by nitrilase: C1M53_21400.
* Phenylacetyl-CoA <=> Phenylacetic acid. Phenylacetyl-CoA + H2O <=> Phenylacetic acid + CoA (R09840, EC 3.1.2.-). Catalysed by acyl-CoA thioesterase: paaD (C1M53_04110).
* 3-Oxoadipyl-CoA <=> 3-Oxoadipate. Succinyl-CoA + 3-Oxoadipate <=> Succinate + 3-Oxoadipyl-CoA (R02990, EC 2.8.3.6). Catalysed by 3-oxoadipate CoA-transferase, alpha subunit: C1M53_19180, C1M53_21100; 3-oxoadipate CoA-transferase, beta subunit: C1M53_19185, C1M53_21105.
* 3-Oxoadipate <=> 2-Maleylacetate. 3-Oxoadipate + NAD+ <=> 2-Maleylacetate + NADH + H+ (R02988, EC 1.3.1.32). Catalysed by maleylacetate reductase: C1M53_20890.
* 3-Oxoadipate <=> 2-Maleylacetate. 3-Oxoadipate + NADP+ <=> 2-Maleylacetate + NADPH + H+ (R02989, EC 1.3.1.32). Catalysed by maleylacetate reductase: C1M53_20890.
* 3,4-Dihydroxyphenylacetaldehyde <=> 3,4-Dihydroxyphenylacetate. 3,4-Dihydroxyphenylacetaldehyde + NAD+ + H2O <=> 3,4-Dihydroxyphenylacetate + NADH + H+ (R03300, EC 1.2.1.39). Catalysed by phenylacetaldehyde dehydrogenase: C1M53_28180.
* L-Formylkynurenine <=> Formylanthranilate. L-Formylkynurenine + H2O <=> Formylanthranilate + L-Alanine (R03936, EC 3.7.1.3). Catalysed by kynureninase: kynU.
* Anthranilate <=> L-Kynurenine. L-Kynurenine + H2O <=> Anthranilate + L-Alanine (R00987, EC 3.7.1.3). Catalysed by kynureninase: kynU.
* 3-Hydroxyanthranilate <=> Cinnavalininate. 2 3-Hydroxyanthranilate + 4 Oxygen <=> Cinnavalininate + 2 Superoxide + 2 Hydrogen peroxide + 2 H+ (R02670, EC 1.11.1.21). Catalysed by catalase-peroxidase: katG.
* Nicotinate D-ribonucleotide <=> Nicotinate. Nicotinate D-ribonucleotide + Diphosphate + ADP + Orthophosphate <=> Nicotinate + 5-Phospho-alpha-D-ribose 1-diphosphate + ATP + H2O + H+ (R01724, EC 6.3.4.21). Catalysed by nicotinate phosphoribosyltransferase: pncB (C1M53_09670).
* Nicotinate <=> Nicotinamide. Nicotinamide + H2O <=> Nicotinate + Ammonia (R01268, EC 3.5.1.19). Catalysed by nicotinamidase/pyrazinamidase: C1M53_10280.
* Nicotinate D-ribonucleotide <=> Deamino-NAD+. Deamino-NAD+ + H2O <=> AMP + Nicotinate D-ribonucleotide (R03004, EC 3.6.1.22, 3.6.1.9). Catalysed by NAD+ diphosphatase: C1M53_11170; nucleoside triphosphate diphosphatase: C1M53_27285.
* Nicotinate D-ribonucleotide <=> Nicotinate D-ribonucleoside. Nicotinate D-ribonucleotide + H2O <=> Nicotinate D-ribonucleoside + Orthophosphate (R03346, EC 3.1.3.5). Catalysed by 5'/3'-nucleotidase: C1M53_29350; 5'-nucleotidase / UDP-sugar diphosphatase: C1M53_17985.
* Nicotinate D-ribonucleoside <=> Nicotinate. Nicotinate D-ribonucleoside + Orthophosphate <=> Nicotinate + alpha-D-Ribose 1-phosphate + H+ (R02295, EC 2.4.2.1). Catalysed by purine-nucleoside phosphorylase: C1M53_17555.
* NAD+ <=> NADP+. ATP + NAD+ <=> ADP + NADP+ (R00104, EC 2.7.1.23). Catalysed by NAD+ kinase: C1M53_30125.
* NAD+ <=> Nicotinamide. NAD+ + Histone N6-acetyl-L-lysine + H2O <=> Nicotinamide + Histone-L-lysine + O-Acetyl-ADP-ribose + H+ (R10633, EC 2.3.1.286). Catalysed by NAD-dependent protein deacetylase/lipoamidase: C1M53_01490.
* NAD+ <=> Nicotinamide. NAD+ + Protein N6-acetyl-L-lysine + H2O <=> Nicotinamide + Protein lysine + O-Acetyl-ADP-ribose + H+ (R10634, EC 2.3.1.286). Catalysed by NAD-dependent protein deacetylase/lipoamidase: C1M53_01490.
* NAD+ <=> NADP+. NADPH + NAD+ + H+ <=> NADP+ + NADH + H+ (R13176, EC 7.1.1.1). Catalysed by proton-translocating NAD(P)+ transhydrogenase subunit alpha: C1M53_18955, C1M53_18960; proton-translocating NAD(P)+ transhydrogenase subunit beta: C1M53_18970.
* dGDP <=> dGTP. dGTP + Pyruvate <=> dGDP + Phosphoenolpyruvate (R01858, EC 2.7.1.40). Catalysed by pyruvate kinase: pyk.
* dGDP <=> dGMP. ATP + dGMP <=> ADP + dGDP (R02090, EC 2.7.4.8). Catalysed by guanylate kinase: C1M53_26035.
* dCDP <=> dCMP. ATP + dCMP <=> ADP + dCDP (R01665, EC 2.7.4.25). Catalysed by CMP/dCMP kinase: C1M53_10380.
* Links Enzyme N6-(lipoyl)lysine + 4-Methyl-2-oxopentanoate and [Dihydrolipoyllysine-residue (2-methylpropanoyl)transferase] S-(3-methylbutanoyl)dihydrolipoyllysine. 4-Methyl-2-oxopentanoate + Enzyme N6-(lipoyl)lysine <=> [Dihydrolipoyllysine-residue (2-methylpropanoyl)transferase] S-(3-methylbutanoyl)dihydrolipoyllysine + CO2 (R01702, EC 1.2.4.4). Catalysed by 2-oxoisovalerate dehydrogenase E1 component subunit alpha: C1M53_11670; 2-oxoisovalerate dehydrogenase E1 component subunit beta: C1M53_11675.
* L-Alanine <=> Pyruvate. L-Alanine + NAD+ + H2O <=> Pyruvate + Ammonia + NADH + H+ (R00396, EC 1.4.1.1). Catalysed by alanine dehydrogenase: ald (C1M53_25125).
* L-Alanine <=> D-Alanine (R00401, EC 5.1.1.1). Catalysed by alanine racemase: alr (C1M53_13155), C1M53_21015.
* (1R,6S)-1,6-Dihydroxycyclohexa-2,4-diene-1-carboxylate <=> Benzoate. Benzoate + NADPH + H+ + Oxygen <=> (1R,6S)-1,6-Dihydroxycyclohexa-2,4-diene-1-carboxylate + NADP+ (R05622, EC 1.14.12.10). Catalysed by benzoate/toluate 1,2-dioxygenase reductase component: C1M53_19675.
* 2,3-Dihydroxytoluene <=> 2-Hydroxy-6-keto-2,4-heptadienoate. 2,3-Dihydroxytoluene + Oxygen <=> 2-Hydroxy-6-keto-2,4-heptadienoate (R04089, EC 1.13.11.2). Catalysed by catechol 2,3-dioxygenase: C1M53_30985.
* Formate <=> CO2. Formate + NAD+ <=> H+ + CO2 + NADH (R00519, EC 1.17.1.9). Catalysed by formate dehydrogenase major subunit: C1M53_09355; formate dehydrogenase iron-sulfur subunit: C1M53_09350; formate dehydrogenase subunit delta: C1M53_09365; formate dehydrogenase subunit gamma: C1M53_09345.
* L-Citrulline <=> L-Arginine. L-Arginine + H2O <=> L-Citrulline + Ammonia (R00552, EC 3.5.3.6). Catalysed by arginine deiminase: C1M53_16205.
* 4-Guanidinobutanamide <=> 4-Guanidinobutanoate. 4-Guanidinobutanamide + H2O <=> 4-Guanidinobutanoate + Ammonia (R03180, EC 3.5.1.4). Catalysed by amidase: C1M53_04725, C1M53_09090, C1M53_10950, C1M53_17035, C1M53_18135, C1M53_20250.
* 4-Guanidinobutanoate <=> 4-Aminobutanoate. 4-Guanidinobutanoate + H2O <=> 4-Aminobutanoate + Urea (R01990, EC 3.5.3.7). Catalysed by guanidinobutyrase: speB (C1M53_09225).
* D-Arginine <=> 5-Guanidino-2-oxopentanoate. D-Arginine + 2-Oxo acid <=> 5-Guanidino-2-oxopentanoate + D-Amino acid (R02924, EC 2.6.1.21). Catalysed by D-alanine transaminase: C1M53_27265.
* L-Arginine <=> 5-Guanidino-2-oxopentanoate. L-Arginine + Pyruvate <=> 5-Guanidino-2-oxopentanoate + L-Alanine (R08197, EC 2.6.1.84). Catalysed by arginine:pyruvate transaminase: C1M53_24215.
* Indole <=> L-Tryptophan. L-Serine + Indole <=> L-Tryptophan + H2O (R00674, EC 4.2.1.20). Catalysed by tryptophan synthase alpha chain: C1M53_07575, C1M53_09950; tryptophan synthase beta chain: trpB; tryptophan synthase beta chain: trpB.
* Pyridoxal phosphate <=> Pyridoxamine phosphate. Pyridoxamine phosphate + H2O + Oxygen <=> Pyridoxal phosphate + Ammonia + Hydrogen peroxide (R00277, EC 1.4.3.5). Catalysed by pyridoxamine 5'-phosphate oxidase: pdxH.
* Pyridoxamine phosphate <=> Pyridoxamine. ATP + Pyridoxamine <=> ADP + Pyridoxamine phosphate (R02493, EC 2.7.1.35). Catalysed by pyridoxine kinase: C1M53_12545.
* D-Glucono-1,5-lactone <=> D-Glucose. D-Glucose + Ubiquinone <=> D-Glucono-1,5-lactone + Ubiquinol (R06620, EC 1.1.5.2). Catalysed by quinoprotein glucose dehydrogenase: C1M53_07520.
* D-Gluconic acid <=> 6-Phospho-D-gluconate. ATP + D-Gluconic acid <=> ADP + 6-Phospho-D-gluconate (R01737, EC 2.7.1.12). Catalysed by gluconokinase: C1M53_22035.
* 2-Dehydro-3-deoxy-D-gluconate <=> (4S)-4,6-Dihydroxy-2,5-dioxohexanoate. 2-Dehydro-3-deoxy-D-gluconate + NAD+ <=> (4S)-4,6-Dihydroxy-2,5-dioxohexanoate + NADH + H+ (R01542, EC 1.1.1.127). Catalysed by 2-dehydro-3-deoxy-D-gluconate 5-dehydrogenase: kduD (C1M53_04205).
* O-Phospho-L-serine <=> L-Cysteine. O-Phospho-L-serine + Hydrogen sulfide <=> L-Cysteine + Orthophosphate (R07274, EC 2.5.1.47). Catalysed by cysteine synthase: cysK, C1M53_25865.
* N-Formyl-4-amino-5-aminomethyl-2-methylpyrimidine <=> 4-Amino-5-aminomethyl-2-methylpyrimidine. N-Formyl-4-amino-5-aminomethyl-2-methylpyrimidine + H2O <=> 4-Amino-5-aminomethyl-2-methylpyrimidine + Formate (R11313, EC 3.5.1.-). Catalysed by formylaminopyrimidine deformylase: C1M53_19770.
* Tryptamine <=> Indole-3-acetaldehyde. Tryptamine + H2O + Oxygen <=> Indole-3-acetaldehyde + Ammonia + Hydrogen peroxide (R02173, EC 1.4.3.4). Catalysed by monoamine oxidase: C1M53_13720, C1M53_24600.
* 3-Hydroxy-9,10-secoandrosta-1,3,5(10)-triene-9,17-dione <=> 3,4-Dihydroxy-9,10-secoandrosta-1,3,5(10)-triene-9,17-dione. 3-Hydroxy-9,10-secoandrosta-1,3,5(10)-triene-9,17-dione + Reduced FMN + Oxygen <=> 3,4-Dihydroxy-9,10-secoandrosta-1,3,5(10)-triene-9,17-dione + FMN + H2O (R09819, EC 1.14.14.12). Catalysed by 3-hydroxy-9,10-secoandrosta-1,3,5(10)-triene-9,17-dione monooxygenase reductase component: C1M53_06195.
* Thymine <=> Thymidine. Thymidine + Orthophosphate <=> Thymine + 2-Deoxy-D-ribose 1-phosphate (R01570, EC 2.4.2.4). Catalysed by thymidine phosphorylase: deoA (C1M53_17560).
* Thymidine <=> dTMP. ATP + Thymidine <=> ADP + dTMP (R01567, EC 2.7.1.21). Catalysed by thymidine kinase: C1M53_19870.
* dTTP <=> dTMP. dTTP + H2O <=> dTMP + Diphosphate (R11323, EC 3.6.1.9, 3.6.1.-). Catalysed by nucleoside triphosphate diphosphatase: C1M53_27285; nucleoside triphosphate pyrophosphatase: C1M53_05670, C1M53_11535.
* Thymidine <=> dTMP. dTMP + H2O <=> Thymidine + Orthophosphate (R01569, EC 3.1.3.5, 3.1.3.89). Catalysed by 5'/3'-nucleotidase: C1M53_29350; 5'-nucleotidase: C1M53_00435; 5'-nucleotidase / UDP-sugar diphosphatase: C1M53_17985.
* 7,8-Diaminononanoate <=> 8-Amino-7-(carboxyamino)nonanoate. 7,8-Diaminononanoate + CO2 <=> 8-Amino-7-(carboxyamino)nonanoate (R12933, EC 6.3.3.3). Catalysed by dethiobiotin synthetase: C1M53_30455.
* 3-Hydroxypimeloyl-CoA <=> 3-Oxopimeloyl-CoA. 3-Hydroxypimeloyl-CoA + NAD+ <=> 3-Oxopimeloyl-CoA + NADH + H+ (R05305, EC 1.1.1.35). Catalysed by 3-hydroxyacyl-CoA dehydrogenase / enoyl-CoA hydratase / 3-hydroxybutyryl-CoA epimerase: C1M53_06050; 3-hydroxyacyl-CoA dehydrogenase: C1M53_12475.
* Biotin <=> Biotinyl-5'-AMP. ATP + Biotin <=> Diphosphate + Biotinyl-5'-AMP (R01074, EC 6.3.4.15). Catalysed by BirA family transcriptional regulator, biotin operon repressor / biotin---[acetyl-CoA-carboxylase] ligase: C1M53_23985.
* Biotinyl-5'-AMP <=> Holo-[carboxylase]. Biotinyl-5'-AMP + Apo-[carboxylase] <=> AMP + Holo-[carboxylase] (R05145, EC 6.3.4.15). Catalysed by BirA family transcriptional regulator, biotin operon repressor / biotin---[acetyl-CoA-carboxylase] ligase: C1M53_23985.
* (S)-Allantoin <=> (R)(-)-Allantoin (R03925, EC 5.1.99.3). Catalysed by allantoin racemase: C1M53_21620.
